Cardiolipin Biosynthesis CL(i-13:0/a-15:0/i-17:0/i-13:0) (SMP0055791, PW056708)

Organism: Homo sapiens
Category: Disease

Description
Cardiolipin (CL) is an important component of the inner mitochondrial membrane where it constitutes about 20% of the total lipid composition. It is essential for the optimal function of numerous enzymes that are involved in mitochondrial energy metabolism. (Wikipedia) Cardiolipin biosynthesis occurs mainly in the mitochondria, but there also exists an alternative synthesis route for CDP-diacylglycerol that takes place in the endoplasmic reticulum. This second route may supplement this pathway. All membrane-localized enzymes are coloured dark green in the image. First, dihydroxyacetone phosphate (or glycerone phosphate) from glycolysis is used by the cytosolic enzyme glycerol-3-phosphate dehydrogenase [NAD(+)] to synthesize sn-glycerol 3-phosphate. Second, the mitochondrial outer membrane enzyme glycerol-3-phosphate acyltransferase esterifies an acyl-group to the sn-1 position of sn-glycerol 3-phosphate to form 1-acyl-sn-glycerol 3-phosphate (lysophosphatidic acid or LPA). Third, the enzyme 1-acyl-sn-glycerol-3-phosphate acyltransferase converts LPA into phosphatidic acid (PA or 1,2-diacyl-sn-glycerol 3-phosphate) by esterifying an acyl-group to the sn-2 position of the glycerol backbone. PA is then transferred to the inner mitochondrial membrane to continue cardiolipin synthesis. Fourth, magnesium-dependent phosphatidate cytidylyltransferase catalyzes the conversion of PA into CDP-diacylglycerol. Fifth, CDP-diacylglycerol--glycerol-3-phosphate 3-phosphatidyltransferase synthesizes phosphatidylglycerophosphate (PGP). Sixth, phosphatidylglycerophosphatase and protein-tyrosine phosphatase dephosphorylates PGP to form phosphatidylglycerol (PG). Last, cardiolipin synthase catalyzes the synthesis of cardiolipin by transferring a phosphatidyl group from a second CDP-diacylglycerol to PG. It requires a divalent metal cation cofactor. Newly synthesized cardiolipins undergo remodeling, a process carried out by the enzyme tafazzin. A mutated tafazzin gene disrupts this post-synthetic remodeling and causes Barth syndrome (BTHS), an X-linked human disease (PMID: 16973164). BTHS patients seem to lack acyl specificity and consequently, many potential cardiolipin species can exist (PMID: 16226238).

Reactions
1. NADH + Dihydroxyacetone phosphate + Hydrogen Ion => NAD + Glycerol 3-phosphate; catalyst: Glycerol-3-phosphate dehydrogenase [NAD(+)], cytoplasmic (GPD1)
2. Isotridecanoyl-CoA + Glycerol 3-phosphate => Coenzyme A + LPA(i-13:0/0:0); catalyst: Glycerol-3-phosphate acyltransferase 1, mitochondrial (GPAM)
3. LPA(i-13:0/0:0) + Anteisopentadecanoyl-CoA => Coenzyme A + PA(i-13:0/a-15:0); catalyst: 1-acyl-sn-glycerol-3-phosphate acyltransferase epsilon (AGPAT5)
4. Cytidine triphosphate + PA(i-13:0/a-15:0) => CDP-DG(i-13:0/a-15:0) + Pyrophosphate; catalyst: Phosphatidate cytidylyltransferase 2 (CDS2); EC 2.7.7.41
5. CDP-DG(i-13:0/a-15:0) + Glycerol 3-phosphate => PGP(i-13:0/a-15:0) + Cytidine monophosphate; catalyst: CDP-diacylglycerol--glycerol-3-phosphate 3-phosphatidyltransferase, mitochondrial (PGS1); EC 2.7.8.5
6. PGP(i-13:0/a-15:0) + Water => PG(i-13:0/a-15:0) + Phosphate; catalyst: Phosphatidylglycerophosphatase and protein-tyrosine phosphatase 1 (PTPMT1)
7. PG(i-13:0/a-15:0) + CDP-DG(i-17:0/i-13:0) => Cytidine monophosphate + CL(i-13:0/a-15:0/i-17:0/i-13:0); catalyst: Cardiolipin synthase (CRLS1)

Linked pathways
Glycolysis via Dihydroxyacetone phosphate

Proteins
Phosphatidate cytidylyltransferase 2 (CDS2, O95674); Cardiolipin synthase (CRLS1, Q9UJA2); CDP-diacylglycerol--glycerol-3-phosphate 3-phosphatidyltransferase, mitochondrial (PGS1, Q32NB8); Glycerol-3-phosphate acyltransferase 1, mitochondrial (GPAM, Q9HCL2); Glycerol-3-phosphate dehydrogenase [NAD(+)], cytoplasmic (GPD1, P21695); Phosphatidylglycerophosphatase and protein-tyrosine phosphatase 1 (PTPMT1, Q8WUK0); 1-acyl-sn-glycerol-3-phosphate acyltransferase epsilon (AGPAT5, Q9NUQ2)

Metabolites
Anteisopentadecanoyl-CoA; CDP-DG(i-13:0/a-15:0); CDP-DG(i-17:0/i-13:0); CL(i-13:0/a-15:0/i-17:0/i-13:0); Coenzyme A; Cytidine monophosphate; Cytidine triphosphate; Dihydroxyacetone phosphate; Glycerol 3-phosphate; Hydrogen Ion; Isotridecanoyl-CoA; LPA(i-13:0/0:0); NAD; NADH; PA(i-13:0/a-15:0); PG(i-13:0/a-15:0); PGP(i-13:0/a-15:0); Phosphate; Pyrophosphate; Water

References
PMID 16678169, PMID 21173190, PMID 22409430, PMID 18238778, PMID 16460752, PMID 24549054, PMID 7772607, PMID 14702039, PMID 17974005